Transport, solvent extrusion in an organism or community that the file does not name
Subsystem of SRR9206395.asm1 (Gibbons-Lab/2021_microbiome_course_data), a genome-scale metabolic model of an organism or community that the file does not name. It holds 17 reactions and 8 genes.
The model file names no subsystems; reactions are grouped by the subsystem or pathway that their identifiers have in BiGG, VMH, KEGG or MetaCyc, so a group may be only a fragment of its pathway.

1. Ampicilin  transport out via proton antiport TtgABC system  cytoplasmexternal
   Ampicillin [cytosol] + H+ [periplasm] → Ampicillin [extracellular space] + H+ [cytosol]
   Genes: k141_57_64 or (k141_34_155 and k141_34_156 and k141_40_315)

2. Ampicilin  transport out via proton antiport TtgABC system  periplasmexternal
   Ampicillin [periplasm] + H+ [periplasm] → Ampicillin [extracellular space] + H+ [cytosol]
   Genes: k141_57_64 or (k141_34_155 and k141_34_156 and k141_40_315)

3. Chloramphenicol extrusion
   Chloramphenicol [cytosol] + H+ [periplasm] → Chloramphenicol [extracellular space] + H+ [cytosol]
   Genes: k141_57_64 or (k141_34_155 and k141_34_156 and k141_40_315)

4. Chloramphenicol extrusion via ABC system
   ATP [cytosol] + Chloramphenicol [cytosol] + H2O [cytosol] → ADP [cytosol] + Chloramphenicol [extracellular space] + H+ [cytosol] + Phosphate [cytosol]
   Genes: k141_24_60

5. Formaldehyde extrusion pump
   Formaldehyde [cytosol] + H+ [periplasm] → Formaldehyde [extracellular space] + H+ [cytosol]
   Genes: k141_17_148 and k141_19_130

6. Indole transport out via proton antiport  cytosolexternal
   H+ [periplasm] + Indole [cytosol] → H+ [cytosol] + Indole [extracellular space]
   Genes: k141_57_64 or (k141_34_155 and k141_34_156 and k141_40_315)

7. Indole transport out via proton antiport  periplasmexternal
   H+ [periplasm] + Indole [periplasm] → H+ [cytosol] + Indole [extracellular space]
   Genes: k141_57_64 or (k141_34_155 and k141_34_156 and k141_40_315)

8. M xylene  transport out via proton antiport  cytosolexternal
   H+ [periplasm] + M-Xylene [cytosol] → H+ [cytosol] + M-Xylene [extracellular space]
   Genes: k141_57_64 or (k141_34_155 and k141_34_156 and k141_40_315)

9. M xylene transport out via proton antiport  periplasmexternal
   H+ [periplasm] + M-Xylene [periplasm] → H+ [cytosol] + M-Xylene [extracellular space]
   Genes: k141_57_64 or (k141_34_155 and k141_34_156 and k141_40_315)

10. Phenylethanol extrusiont via ABC system
   ATP [cytosol] + H2O [cytosol] + Phenylethyl alcohol [cytosol] → ADP [cytosol] + H+ [cytosol] + Phenylethyl alcohol [extracellular space] + Phosphate [cytosol]
   Genes: k141_24_60

11. P xylene  transport out via proton antiport  cytosolexternal
   H+ [periplasm] + P-methyltoluene [cytosol] → H+ [cytosol] + P-methyltoluene [extracellular space]
   Genes: k141_57_64 or (k141_34_155 and k141_34_156 and k141_40_315)

12. P xylene transport out via proton antiport  periplasmexternal
   H+ [periplasm] + P-methyltoluene [periplasm] → H+ [cytosol] + P-methyltoluene [extracellular space]
   Genes: k141_57_64 or (k141_34_155 and k141_34_156 and k141_40_315)

13. Toluene  transport out via proton antiport  cytosolexternal
   H+ [periplasm] + Toluene [cytosol] → H+ [cytosol] + Toluene [extracellular space]
   Genes: k141_57_64 or (k141_34_155 and k141_34_156 and k141_40_315)

14. Toluene  transport out via proton antiport  cytosolperiplasm
   H+ [periplasm] + Toluene [cytosol] → H+ [cytosol] + Toluene [periplasm]
   Genes: k141_34_137

15. Toluene transport out via proton antiport  periplasmexternal
   H+ [periplasm] + Toluene [periplasm] → H+ [cytosol] + Toluene [extracellular space]
   Genes: k141_57_64 or (k141_34_155 and k141_34_156 and k141_40_315)

16. Tetracycline transport via TtgABC  system
   H+ [periplasm] + Tetracycline [cytosol] → H+ [cytosol] + Tetracycline [extracellular space]
   Genes: k141_57_64 or (k141_34_155 and k141_34_156 and k141_40_315)

17. Tetracycline Efflux  MSF
   H+ [periplasm] + Tetracycline [cytosol] → H+ [cytosol] + Tetracycline [periplasm]
   Genes: k141_34_137